One subsystem of blankName (saracardoso/Metabolic_Models), a genome-scale metabolic model of Homo sapiens: 118 reactions and 107 genes.

reaction | equation | compartment | EC | gene rule | PMID
MAR00931 | arachidonate + H+ + NADPH + O2 -> 7-HETE + H2O + NADP+ | cytosol | 1.14.14.1 | CYP3A43 or CYP2D6 or CYP3A5 or CYP2C18 or CYP2E1 or CYP2J2 or CYP19A1 or CYP1B1 or CYP2C9 or CYP2C8 or CYP1A1 or CYP1A2 or CYP4B1 or CYP2U1 or CYP3A4 or CYP3A7 or CYP2C19 or CYP2S1 or CYP4F11 or CYP4Z1 or CYP4F12 or CYP4X1 or CYP4F8 or CYP2B6 or CYP2F1 or CYP2A13 or CYP2A7 or CYP2A6 or CYP3A7-CYP3A51P | -
MAR00932 | arachidonate + H+ + NADPH + O2 -> 8-HETE + H2O + NADP+ | cytosol | 1.14.14.1 | CYP3A43 or CYP2D6 or CYP3A5 or CYP2C18 or CYP2E1 or CYP2J2 or CYP19A1 or CYP1B1 or CYP2C9 or CYP2C8 or CYP1A1 or CYP1A2 or CYP4B1 or CYP2U1 or CYP3A4 or CYP3A7 or CYP2C19 or CYP2S1 or CYP4F11 or CYP4Z1 or CYP4F12 or CYP4X1 or CYP4F8 or CYP2B6 or CYP2F1 or CYP2A13 or CYP2A7 or CYP2A6 or CYP3A7-CYP3A51P | -
MAR00933 | arachidonate + H+ + NADPH + O2 -> 9-HETE + H2O + NADP+ | cytosol | 1.14.14.1 | CYP3A43 or CYP2D6 or CYP3A5 or CYP2C18 or CYP2E1 or CYP2J2 or CYP19A1 or CYP1B1 or CYP2C9 or CYP2C8 or CYP1A1 or CYP1A2 or CYP4B1 or CYP2U1 or CYP3A4 or CYP3A7 or CYP2C19 or CYP2S1 or CYP4F11 or CYP4Z1 or CYP4F12 or CYP4X1 or CYP4F8 or CYP2B6 or CYP2F1 or CYP2A13 or CYP2A7 or CYP2A6 or CYP3A7-CYP3A51P | -
MAR00934 | arachidonate + H+ + NADPH + O2 -> 10-HETE + H2O + NADP+ | cytosol | 1.14.14.1 | CYP3A43 or CYP2D6 or CYP3A5 or CYP2C18 or CYP2E1 or CYP2J2 or CYP19A1 or CYP1B1 or CYP2C9 or CYP2C8 or CYP1A1 or CYP1A2 or CYP4B1 or CYP2U1 or CYP3A4 or CYP3A7 or CYP2C19 or CYP2S1 or CYP4F11 or CYP4Z1 or CYP4F12 or CYP4X1 or CYP4F8 or CYP2B6 or CYP2F1 or CYP2A13 or CYP2A7 or CYP2A6 or CYP3A7-CYP3A51P | - Closed in the default model.
MAR00935 | arachidonate + H+ + NADPH + O2 -> 11-HETE + H2O + NADP+ | cytosol | 1.14.14.1 | CYP3A43 or CYP2D6 or CYP3A5 or CYP2C18 or CYP2E1 or CYP2J2 or CYP19A1 or CYP1B1 or CYP2C9 or CYP2C8 or CYP1A1 or CYP1A2 or CYP4B1 or CYP2U1 or CYP3A4 or CYP3A7 or CYP2C19 or CYP2S1 or CYP4F11 or CYP4Z1 or CYP4F12 or CYP4X1 or CYP4F8 or CYP2B6 or CYP2F1 or CYP2A13 or CYP2A7 or CYP2A6 or CYP3A7-CYP3A51P | -
MAR00936 | arachidonate + H+ + NADPH + O2 -> 13-HETE + H2O + NADP+ | cytosol | 1.14.14.1 | CYP3A43 or CYP2D6 or CYP3A5 or CYP2C18 or CYP2E1 or CYP2J2 or CYP19A1 or CYP1B1 or CYP2C9 or CYP2C8 or CYP1A1 or CYP1A2 or CYP4B1 or CYP2U1 or CYP3A4 or CYP3A7 or CYP2C19 or CYP2S1 or CYP4F11 or CYP4Z1 or CYP4F12 or CYP4X1 or CYP4F8 or CYP2B6 or CYP2F1 or CYP2A13 or CYP2A7 or CYP2A6 or CYP3A7-CYP3A51P | -
MAR00937 | arachidonate + H+ + NADPH + O2 -> 16(R)-HETE + H2O + NADP+ | cytosol | 1.14.14.1 | CYP3A43 or CYP2D6 or CYP3A5 or CYP2C18 or CYP2E1 or CYP2J2 or CYP19A1 or CYP1B1 or CYP2C9 or CYP2C8 or CYP1A1 or CYP1A2 or CYP4B1 or CYP2U1 or CYP3A4 or CYP3A7 or CYP2C19 or CYP2S1 or CYP4F11 or CYP4Z1 or CYP4F12 or CYP4X1 or CYP4F8 or CYP2B6 or CYP2F1 or CYP2A13 or CYP2A7 or CYP2A6 | -
MAR00938 | arachidonate + H+ + NADPH + O2 -> 17-HETE + H2O + NADP+ | cytosol | 1.14.14.1 | CYP3A43 or CYP2D6 or CYP3A5 or CYP2C18 or CYP2E1 or CYP2J2 or CYP19A1 or CYP1B1 or CYP2C9 or CYP2C8 or CYP1A1 or CYP1A2 or CYP4B1 or CYP2U1 or CYP3A4 or CYP3A7 or CYP2C19 or CYP2S1 or CYP4F11 or CYP4Z1 or CYP4F12 or CYP4X1 or CYP4F8 or CYP2B6 or CYP2F1 or CYP2A13 or CYP2A7 or CYP2A6 or CYP3A7-CYP3A51P | -
MAR00939 | arachidonate + H+ + NADPH + O2 -> 18-HETE + H2O + NADP+ | cytosol | 1.14.14.1 | CYP3A43 or CYP2D6 or CYP3A5 or CYP2C18 or CYP2E1 or CYP2J2 or CYP19A1 or CYP1B1 or CYP2C9 or CYP2C8 or CYP1A1 or CYP1A2 or CYP4B1 or CYP2U1 or CYP3A4 or CYP3A7 or CYP2C19 or CYP2S1 or CYP4F11 or CYP4Z1 or CYP4F12 or CYP4X1 or CYP4F8 or CYP2B6 or CYP2F1 or CYP2A13 or CYP2A7 or CYP2A6 or CYP3A7-CYP3A51P | -
MAR00940 | arachidonate + H+ + NADPH + O2 -> 19(S)-HETE + H2O + NADP+ | cytosol | 1.14.14.1 | CYP3A43 or CYP2D6 or CYP3A5 or CYP2C18 or CYP2E1 or CYP2J2 or CYP19A1 or CYP1B1 or CYP2C9 or CYP2C8 or CYP1A1 or CYP1A2 or CYP4B1 or CYP2U1 or CYP3A4 or CYP3A7 or CYP2C19 or CYP2S1 or CYP4F11 or CYP4Z1 or CYP4F12 or CYP4X1 or CYP4F8 or CYP2B6 or CYP2F1 or CYP2A13 or CYP2A7 or CYP2A6 | -
MAR00941 | arachidonate + H+ + NADPH + O2 -> 20-hydroxy-arachidonate + H2O + NADP+ | cytosol | 1.14.15.3 | CYP4A22 or CYP4A11 | - Closed in the default model.
MAR00942 | arachidonate + H+ + NADPH + O2 -> 5,6-EET + H2O + NADP+ | cytosol | 1.14.14.1 | CYP3A43 or CYP2D6 or CYP3A5 or CYP2C18 or CYP2E1 or CYP2J2 or CYP19A1 or CYP1B1 or CYP2C9 or CYP2C8 or CYP1A1 or CYP1A2 or CYP4B1 or CYP2U1 or CYP3A4 or CYP3A7 or CYP2C19 or CYP2S1 or CYP4F11 or CYP4Z1 or CYP4F12 or CYP4X1 or CYP4F8 or CYP2B6 or CYP2F1 or CYP2A13 or CYP2A7 or CYP2A6 | - Closed in the default model.
MAR00945 | 5,6-EET + H2O -> 5,6-DHET | cytosol | 3.3.2.9, 3.3.2.10 | EPHX2 or EPHX1 | -
MAR00943 | arachidonate + FADH2 + O2 -> 5,6-EET + FAD + H2O | cytosol | 1.14.14.1 | CYP3A43 or CYP2D6 or CYP3A5 or CYP2C18 or CYP2E1 or CYP2J2 or CYP19A1 or CYP1B1 or CYP2C9 or CYP2C8 or CYP1A1 or CYP1A2 or CYP4B1 or CYP2U1 or CYP3A4 or CYP3A7 or CYP2C19 or CYP2S1 or CYP4F11 or CYP4Z1 or CYP4F12 or CYP4X1 or CYP4F8 or CYP2B6 or CYP2F1 or CYP2A13 or CYP2A7 or CYP2A6 or CYP3A7-CYP3A51P | 8651708 Closed in the default model.
MAR00944 | arachidonate + FADH2 + O2 -> 5,6-EET + FAD + H2O | endoplasmic reticulum | 1.14.14.1 | CYP3A43 or CYP2D6 or CYP3A5 or CYP2C18 or CYP2E1 or CYP2J2 or CYP19A1 or CYP1B1 or CYP2C9 or CYP2C8 or CYP1A1 or CYP1A2 or CYP4B1 or CYP2U1 or CYP3A4 or CYP3A7 or CYP2C19 or CYP2S1 or CYP4F11 or CYP4Z1 or CYP4F12 or CYP4X1 or CYP4F8 or CYP2B6 or CYP2F1 or CYP2A13 or CYP2A7 or CYP2A6 or CYP3A7-CYP3A51P | 8651708
MAR00946 | arachidonate + H+ + NADPH + O2 -> 8,9-EET + H2O + NADP+ | cytosol | 1.14.14.1 | CYP3A43 or CYP2D6 or CYP3A5 or CYP2C18 or CYP2E1 or CYP2J2 or CYP19A1 or CYP1B1 or CYP2C9 or CYP2C8 or CYP1A1 or CYP1A2 or CYP4B1 or CYP2U1 or CYP3A4 or CYP3A7 or CYP2C19 or CYP2S1 or CYP4F11 or CYP4Z1 or CYP4F12 or CYP4X1 or CYP4F8 or CYP2B6 or CYP2F1 or CYP2A13 or CYP2A7 or CYP2A6 | - Closed in the default model.
MAR00949 | 8,9-EET + H2O -> 8,9-DHET | cytosol | 3.3.2.9, 3.3.2.10 | EPHX2 or EPHX1 | -
MAR00947 | arachidonate + FADH2 + O2 -> 8,9-EET + FAD + H2O | cytosol | 1.14.14.1 | CYP3A43 or CYP2D6 or CYP3A5 or CYP2C18 or CYP2E1 or CYP2J2 or CYP19A1 or CYP1B1 or CYP2C9 or CYP2C8 or CYP1A1 or CYP1A2 or CYP4B1 or CYP2U1 or CYP3A4 or CYP3A7 or CYP2C19 or CYP2S1 or CYP4F11 or CYP4Z1 or CYP4F12 or CYP4X1 or CYP4F8 or CYP2B6 or CYP2F1 or CYP2A13 or CYP2A7 or CYP2A6 or CYP3A7-CYP3A51P | 8651708 Closed in the default model.
MAR00948 | arachidonate + FADH2 + O2 -> 8,9-EET + FAD + H2O | endoplasmic reticulum | 1.14.14.1 | CYP3A43 or CYP2D6 or CYP3A5 or CYP2C18 or CYP2E1 or CYP2J2 or CYP19A1 or CYP1B1 or CYP2C9 or CYP2C8 or CYP1A1 or CYP1A2 or CYP4B1 or CYP2U1 or CYP3A4 or CYP3A7 or CYP2C19 or CYP2S1 or CYP4F11 or CYP4Z1 or CYP4F12 or CYP4X1 or CYP4F8 or CYP2B6 or CYP2F1 or CYP2A13 or CYP2A7 or CYP2A6 or CYP3A7-CYP3A51P | 8651708
MAR00950 | arachidonate + H+ + NADPH + O2 -> 11,12-EET + H2O + NADP+ | cytosol | 1.14.14.1 | CYP3A43 or CYP2D6 or CYP3A5 or CYP2C18 or CYP2E1 or CYP2J2 or CYP19A1 or CYP1B1 or CYP2C9 or CYP2C8 or CYP1A1 or CYP1A2 or CYP4B1 or CYP2U1 or CYP3A4 or CYP3A7 or CYP2C19 or CYP2S1 or CYP4F11 or CYP4Z1 or CYP4F12 or CYP4X1 or CYP4F8 or CYP2B6 or CYP2F1 or CYP2A13 or CYP2A7 or CYP2A6 | - Closed in the default model.
MAR00953 | 11,12-EET + H2O -> 11,12-DHET | cytosol | 3.3.2.9, 3.3.2.10 | EPHX2 or EPHX1 | -
MAR01065 | 11,12-EET + ATP + CoA + 2 H2O + NAD+ + O2 -> 9,10-epoxy-(6Z,12Z)-octadecadienoic acid + acetyl-CoA + AMP + H2O2 + NADH + PPi | cytosol | 1.1.1.35, 1.3.3.6, 2.3.1.154, 2.3.1.16, 3.1.2.2, 4.2.1.17, 5.1.99.4, 6.2.1.- | ACAA1 or HSD17B10 or HADHA or ACOX3 or ACOT7 or ACOT8 or ACOT2 or ECHS1 or SLC27A1 or HSD17B4 or BAAT or HADHB or HADH or SLC27A2 or SLC27A3 or AASDH or ACOX1 or ACSF2 or SLC27A4 or ACAA2 or ACSF3 or ACOT4 or ACOT1 or AMACR | -
MAR01066 | 9,10-epoxy-(6Z,12Z)-octadecadienoic acid + ATP + CoA + 2 H2O + NAD+ + O2 -> 7,8-epoxy-(4Z,10Z)-hexadecadienoic acid + acetyl-CoA + AMP + 2 H+ + H2O2 + NADH + PPi | cytosol | 1.1.1.35, 1.3.3.6, 2.3.1.154, 2.3.1.16, 3.1.2.2, 4.2.1.17, 5.1.99.4, 6.2.1.- | ACAA1 or HSD17B10 or HADHA or ACOX3 or ACOT7 or ACOT8 or ACOT2 or ECHS1 or SLC27A1 or HSD17B4 or BAAT or HADHB or HADH or SLC27A2 or SLC27A3 or AASDH or ACOX1 or ACSF2 or SLC27A4 or ACAA2 or ACSF3 or ACOT4 or ACOT1 or AMACR | -
MAR01067 | 7,8-epoxy-(4Z,10Z)-hexadecadienoic acid + ATP + CoA + 2 H2O + NAD+ + O2 -> 5,6-epoxy-(8Z)-tetradecenoic acid + acetyl-CoA + AMP + H2O2 + NADH + PPi | cytosol | 1.1.1.35, 1.3.3.6, 2.3.1.154, 2.3.1.16, 3.1.2.2, 4.2.1.17, 5.1.99.4, 6.2.1.- | ACAA1 or HSD17B10 or HADHA or ACOX3 or ACOT7 or ACOT8 or ACOT2 or ECHS1 or SLC27A1 or HSD17B4 or BAAT or HADHB or HADH or SLC27A2 or SLC27A3 or AASDH or ACOX1 or ACSF2 or SLC27A4 or ACAA2 or ACSF3 or ACOT4 or ACOT1 or AMACR | -
MAR00951 | arachidonate + FADH2 + O2 -> 11,12-EET + FAD + H2O | cytosol | 1.14.14.1 | CYP3A43 or CYP2D6 or CYP3A5 or CYP2C18 or CYP2E1 or CYP2J2 or CYP19A1 or CYP1B1 or CYP2C9 or CYP2C8 or CYP1A1 or CYP1A2 or CYP4B1 or CYP2U1 or CYP3A4 or CYP3A7 or CYP2C19 or CYP2S1 or CYP4F11 or CYP4Z1 or CYP4F12 or CYP4X1 or CYP4F8 or CYP2B6 or CYP2F1 or CYP2A13 or CYP2A7 or CYP2A6 or CYP3A7-CYP3A51P | 8651708 Closed in the default model.
MAR00954 | arachidonate + H+ + NADPH + O2 -> 14,15-EET + H2O + NADP+ | cytosol | 1.14.14.1 | CYP3A43 or CYP2D6 or CYP3A5 or CYP2C18 or CYP2E1 or CYP2J2 or CYP19A1 or CYP1B1 or CYP2C9 or CYP2C8 or CYP1A1 or CYP1A2 or CYP4B1 or CYP2U1 or CYP3A4 or CYP3A7 or CYP2C19 or CYP2S1 or CYP4F11 or CYP4Z1 or CYP4F12 or CYP4X1 or CYP4F8 or CYP2B6 or CYP2F1 or CYP2A13 or CYP2A7 or CYP2A6 | - Closed in the default model.
MAR00957 | 14,15-EET + H2O -> 14,15-DHET | cytosol | 3.3.2.9, 3.3.2.10 | EPHX2 or EPHX1 | -
MAR01068 | 14,15-EET + ATP + CoA + 2 H2O + NAD+ + O2 -> 12,13-epoxy-(6Z,9Z)-octadecadienoic acid + acetyl-CoA + AMP + H2O2 + NADH + PPi | cytosol | 1.1.1.35, 1.3.3.6, 2.3.1.154, 2.3.1.16, 3.1.2.2, 4.2.1.17, 5.1.99.4, 6.2.1.- | ACAA1 or HSD17B10 or HADHA or ACOX3 or ACOT7 or ACOT8 or ACOT2 or ECHS1 or SLC27A1 or HSD17B4 or BAAT or HADHB or HADH or SLC27A2 or SLC27A3 or AASDH or ACOX1 or ACSF2 or SLC27A4 or ACAA2 or ACSF3 or ACOT4 or ACOT1 or AMACR | -
MAR01069 | 12,13-epoxy-(6Z,9Z)-octadecadienoic acid + ATP + CoA + 2 H2O + NAD+ + O2 -> 10,11-epoxy-(4Z,7Z)-hexadecadienoic acid + acetyl-CoA + AMP + 2 H+ + H2O2 + NADH + PPi | cytosol | 1.1.1.35, 1.3.3.6, 2.3.1.154, 2.3.1.16, 3.1.2.2, 4.2.1.17, 5.1.99.4, 6.2.1.- | ACAA1 or HSD17B10 or HADHA or ACOX3 or ACOT7 or ACOT8 or ACOT2 or ECHS1 or SLC27A1 or HSD17B4 or BAAT or HADHB or HADH or SLC27A2 or SLC27A3 or AASDH or ACOX1 or ACSF2 or SLC27A4 or ACAA2 or ACSF3 or ACOT4 or ACOT1 or AMACR | -
MAR01070 | 10,11-epoxy-(4Z,7Z)-hexadecadienoic acid + ATP + CoA + H+ + 2 H2O + NAD+ + O2 -> 8,9-epoxy-(5Z)-tetradecenoic acid + acetyl-CoA + AMP + H2O2 + NADH + PPi | cytosol | 1.1.1.35, 1.3.3.6, 2.3.1.154, 2.3.1.16, 3.1.2.2, 4.2.1.17, 5.1.99.4, 6.2.1.- | ACAA1 or HSD17B10 or HADHA or ACOX3 or ACOT7 or ACOT8 or ACOT2 or ECHS1 or SLC27A1 or HSD17B4 or BAAT or HADHB or HADH or SLC27A2 or SLC27A3 or AASDH or ACOX1 or ACSF2 or SLC27A4 or ACAA2 or ACSF3 or ACOT4 or ACOT1 or AMACR | -
MAR00955 | arachidonate + FADH2 + O2 -> 14,15-EET + FAD + H2O | cytosol | 1.14.14.1 | CYP3A43 or CYP2D6 or CYP3A5 or CYP2C18 or CYP2E1 or CYP2J2 or CYP19A1 or CYP1B1 or CYP2C9 or CYP2C8 or CYP1A1 or CYP1A2 or CYP4B1 or CYP2U1 or CYP3A4 or CYP3A7 or CYP2C19 or CYP2S1 or CYP4F11 or CYP4Z1 or CYP4F12 or CYP4X1 or CYP4F8 or CYP2B6 or CYP2F1 or CYP2A13 or CYP2A7 or CYP2A6 or CYP3A7-CYP3A51P | 8651708 Closed in the default model.
MAR00956 | arachidonate + FADH2 + O2 -> 14,15-EET + FAD + H2O | endoplasmic reticulum | 1.14.14.1 | CYP3A43 or CYP2D6 or CYP3A5 or CYP2C18 or CYP2E1 or CYP2J2 or CYP19A1 or CYP1B1 or CYP2C9 or CYP2C8 or CYP1A1 or CYP1A2 or CYP4B1 or CYP2U1 or CYP3A4 or CYP3A7 or CYP2C19 or CYP2S1 or CYP4F11 or CYP4Z1 or CYP4F12 or CYP4X1 or CYP4F8 or CYP2B6 or CYP2F1 or CYP2A13 or CYP2A7 or CYP2A6 or CYP3A7-CYP3A51P | 8651708
MAR00958 | arachidonate + O2 -> 5(S)-HPETE | cytosol | 1.13.11.34 | ALOX5 | 3118366, 3164719, 3006030
MAR00959 | 5(S)-HPETE -> H2O + leukotriene A4 | cytosol | 1.13.11.34 | ALOX5 | 3164719, 3118366, 3006030 Closed in the default model.
MAR00960 | 5(S)-HPETE + 2 GSH -> 5(S)-HETE + GSSG + H2O | cytosol | 1.11.1.9 | GPX7 or PRDX6 or GPX8 or GPX4 or GPX2 or GPX6 or GPX3 or GPX5 or GPX1 | - Closed in the default model.
MAR00961 | 5(S)-HETE + 2 H+ + O2 -> H2O + leukotriene B4 | cytosol | 1.13.11.31 | ALOX12 | 1326548, 7929234
Carbonyl Reductase (NADPH) | leukotriene B4 + NADP+ -> 5-oxo-12-HETE + H+ + NADPH | cytosol | 1.1.1.184 | CBR1 or CBR3 | 1326548, 7929234 Closed in the default model.
MAR00979 | 5-oxo-12-HETE <-> 5-oxo-6-trans-LTB4 | cytosol | - | - | 1326548, 7929234
Leukotriene-B4 20-Monooxygenase | H+ + leukotriene B4 + NADPH + O2 -> 5,12,20-TriHETE + H2O + NADP+ | cytosol | 1.14.13.30 | - | 10224163, 2377602, 9837935
MAR00969 | 5(S)-HETE + H+ + NADPH + O2 -> 20-hydroxy-5S-HETE + H2O + NADP+ | cytosol | 1.14.13.30 | CYP4F11 or CYP4F22 or CYP4F2 or CYP4F8 or CYP4F3 | 7929234, 1326548
MAR00971 | 5(S)-HETE + 2 H+ + O2 -> 5,15-DiHETE + H2O | cytosol | 1.13.11.34 | ALOX5 | 1326548, 7929234
MAR00973 | 5(S)-HETE + NADP+ <-> 5-oxo-ETE + H+ + NADPH | cytosol | 1.1.1.184 | DHRS4 or CBR1 or CBR3 | 1326548, 7929234
MAR00976 | 5-oxo-ETE + 2 H+ + O2 -> 5-oxo-12-HETE + H2O | cytosol | 1.13.11.31 | ALOX12 | 7929234, 1326548
Arachidonate 12-Lipoxygenase | 2 5-oxo-ETE + O2 -> 2 5-oxo-12-HETE | cytosol | 1.13.11.31 | ALOX12 | 1326548, 7929234 Closed in the default model.
MAR00963 | 5(S)-HPETE + 2 GSH -> 5(S)-HETE + GSSG + H2O | mitochondria | 1.11.1.9 | GPX7 or PRDX6 or GPX8 or GPX4 or GPX2 or GPX6 or GPX3 or GPX5 or GPX1 | -
MAR00964 | 5(S)-HETE + 2 H+ + O2 -> H2O + leukotriene B4 | mitochondria | 1.13.11.31 | ALOX12 | 1326548, 7929234
Carbonyl Reductase (NADPH) | leukotriene B4 + NADP+ -> H+ + NADPH + 5-oxo-12-HETE | mitochondria | 1.1.1.184 | DHRS4 | 1326548, 7929234 Closed in the default model.
Carbonyl Reductase (NADPH) | 5(S)-HETE + NADP+ -> H+ + NADPH + 5-oxo-ETE | mitochondria | 1.1.1.184 | DHRS4 | 1326548, 7929234 Closed in the default model.
Arachidonate 12-Lipoxygenase | O2 + 2 5-oxo-ETE -> 2 5-oxo-12-HETE | mitochondria | 1.13.11.31 | - | 1326548, 7929234 Closed in the default model.
MAR00967 | 5(S)-HETE + 2 H+ + O2 -> H2O + leukotriene B4 | endoplasmic reticulum | 1.13.11.31 | ALOX12 | 1326548, 7929234
MAR00980 | 5,12-DiHETE + NADP+ -> 5-oxo-12-HETE + H+ + NADPH | cytosol | 1.1.1.184 | DHRS4 or CBR1 or CBR3 | 7929234, 1326548 Closed in the default model.
MAR00981 | 5,12-DiHETE + H+ + NADPH + O2 -> 5,12,20-TriHETE + H2O + NADP+ | cytosol | 1.14.13.30 | CYP4F11 or CYP4F22 or CYP4F2 or CYP4F8 or CYP4F3 | 9837935, 2377602, 10224163 Closed in the default model.
MAR00983 | arachidonate + O2 -> 15(S)-HPETE | cytosol | 1.13.11.33 | ALOX15 or ALOX15B | - Closed in the default model.
MAR00991 | 15(S)-HPETE <-> 15H-11,12-EETA | cytosol | 1.14.14.1 | CYP3A43 or CYP2D6 or CYP3A5 or CYP2C18 or CYP2E1 or CYP2J2 or CYP19A1 or CYP1B1 or CYP2C9 or CYP2C8 or CYP1A1 or CYP1A2 or CYP4B1 or CYP2U1 or CYP3A4 or CYP3A7 or CYP2C19 or CYP2S1 or CYP4F11 or CYP4Z1 or CYP4F12 or CYP4X1 or CYP4F8 or CYP2B6 or CYP2F1 or CYP2A13 or CYP2A7 or CYP2A6 | -
MAR00992 | 11,12,15-THETA <-> 15H-11,12-EETA + H2O | cytosol | 1.14.14.1 | CYP3A43 or CYP2D6 or CYP3A5 or CYP2C18 or CYP2E1 or CYP2J2 or CYP19A1 or CYP1B1 or CYP2C9 or CYP2C8 or CYP1A1 or CYP1A2 or CYP4B1 or CYP2U1 or CYP3A4 or CYP3A7 or CYP2C19 or CYP2S1 or CYP4F11 or CYP4Z1 or CYP4F12 or CYP4X1 or CYP4F8 or CYP2B6 or CYP2F1 or CYP2A13 or CYP2A7 or CYP2A6 | -
MAR00993 | 11h-14,15-EETA <-> 15(S)-HPETE | cytosol | 1.14.14.1 | CYP3A43 or CYP2D6 or CYP3A5 or CYP2C18 or CYP2E1 or CYP2J2 or CYP19A1 or CYP1B1 or CYP2C9 or CYP2C8 or CYP1A1 or CYP1A2 or CYP4B1 or CYP2U1 or CYP3A4 or CYP3A7 or CYP2C19 or CYP2S1 or CYP4F11 or CYP4Z1 or CYP4F12 or CYP4X1 or CYP4F8 or CYP2B6 or CYP2F1 or CYP2A13 or CYP2A7 or CYP2A6 | -
MAR01015 | 15(S)-HPETE + O2 -> 5,6-epoxytetraene + H2O2 | cytosol | 1.13.11.34 | ALOX5 | 9870464, 11323741 Closed in the default model.
MAR01020 | 5,6-epoxytetraene + H2O <-> lipoxin B4 | cytosol | 3.3.2.9, 3.3.2.10 | EPHX2 or EPHX1 | 11323741, 9870464
MAR01025 | 5,6-epoxytetraene + H2O -> lipoxin A4 | cytosol | 3.3.2.9, 3.3.2.10 | EPHX2 or EPHX1 | 9870464, 11323741 Closed in the default model.
MAR00985 | arachidonate + O2 -> 15(S)-HPETE | nucleus | 1.13.11.33 | ALOX15 or ALOX15B | - Closed in the default model.
MAR01016 | 15(S)-HPETE + O2 -> 5,6-epoxytetraene + H2O2 | nucleus | 1.13.11.34 | ALOX5 | 9870464, 11323741 Closed in the default model.
MAR01021 | 5,6-epoxytetraene + H2O -> lipoxin B4 | nucleus | 3.3.2.9, 3.3.2.10 | EPHX2 or EPHX1 | 11323741, 9870464 Closed in the default model.
MAR01026 | 5,6-epoxytetraene + H2O <-> lipoxin A4 | nucleus | 3.3.2.9, 3.3.2.10 | EPHX2 or EPHX1 | 9870464, 11323741
MAR00986 | arachidonate + O2 -> 15(S)-HPETE | endoplasmic reticulum | 1.13.11.33 | ALOX15 or ALOX15B | -
MAR01017 | 15(S)-HPETE + O2 -> 5,6-epoxytetraene + H2O2 | endoplasmic reticulum | 1.13.11.34 | ALOX5 | 9870464, 11323741
MAR01022 | 5,6-epoxytetraene + H2O <-> lipoxin B4 | endoplasmic reticulum | 3.3.2.9, 3.3.2.10 | EPHX2 or EPHX1 | 11323741, 9870464
MAR01027 | 5,6-epoxytetraene + H2O <-> lipoxin A4 | endoplasmic reticulum | 3.3.2.9, 3.3.2.10 | EPHX2 or EPHX1 | 9870464, 11323741
MAR00994 | 11,14,15-THETA <-> 11h-14,15-EETA + H2O | cytosol | 1.14.14.1 | CYP3A43 or CYP2D6 or CYP3A5 or CYP2C18 or CYP2E1 or CYP2J2 or CYP19A1 or CYP1B1 or CYP2C9 or CYP2C8 or CYP1A1 or CYP1A2 or CYP4B1 or CYP2U1 or CYP3A4 or CYP3A7 or CYP2C19 or CYP2S1 or CYP4F11 or CYP4Z1 or CYP4F12 or CYP4X1 or CYP4F8 or CYP2B6 or CYP2F1 or CYP2A13 or CYP2A7 or CYP2A6 | -
MAR00995 | arachidonate + H+ + NADPH + O2 -> 15(R)-HETE + H2O + NADP+ | cytosol | 1.14.99.1 | PTGS2 or PTGS1 | -
MAR00998 | 15(R)-HETE + O2 -> (5S,6S)-epoxy-(15R)-hydroxy-ETE + H2O | cytosol | 1.13.11.34 | ALOX5 | 11323741, 11323741, 9870464
MAR01002 | (5S,6S)-epoxy-(15R)-hydroxy-ETE + H2O <-> 15-epi-lipoxin A4 | cytosol | 3.3.2.9, 3.3.2.10 | EPHX2 or EPHX1 | 11323741, 9870464, 11323741
MAR01006 | (5S,6S)-epoxy-(15R)-hydroxy-ETE + H2O <-> 15-epi-lipoxin B4 | cytosol | 3.3.2.9, 3.3.2.10 | EPHX2 or EPHX1 | 11323741, 11323741, 9870464
MAR00997 | arachidonate + H+ + NADPH + O2 -> 15(R)-HETE + H2O + NADP+ | endoplasmic reticulum | 1.14.99.1 | PTGS2 or PTGS1 | -
MAR01000 | 15(R)-HETE + O2 -> (5S,6S)-epoxy-(15R)-hydroxy-ETE + H2O | endoplasmic reticulum | 1.13.11.34 | ALOX5 | 11323741, 11323741, 9870464
MAR01004 | (5S,6S)-epoxy-(15R)-hydroxy-ETE + H2O <-> 15-epi-lipoxin A4 | endoplasmic reticulum | 3.3.2.9, 3.3.2.10 | EPHX2 or EPHX1 | 11323741, 9870464, 11323741
MAR01008 | (5S,6S)-epoxy-(15R)-hydroxy-ETE + H2O <-> 15-epi-lipoxin B4 | endoplasmic reticulum | 3.3.2.9, 3.3.2.10 | EPHX2 or EPHX1 | 11323741, 11323741, 9870464
MAR01010 | 14,15-DiHETE -> 15(S)-HPETE | cytosol | 1.13.11.31 | ALOX12 | 10224163 Closed in the default model.
MAR01011 | 14,15-DiHETE -> 15(S)-HPETE | nucleus | 1.13.11.31 | ALOX12 | 10224163 Closed in the default model.
MAR01013 | 14,15-DiHETE + 2 H+ + O2 -> H2O + lipoxin B4 | cytosol | 1.13.11.34 | ALOX5 | 9870464, 11323741
MAR01014 | 14,15-DiHETE + 2 H+ + O2 -> H2O + lipoxin B4 | nucleus | 1.13.11.34 | ALOX5 | 9870464, 11323741 Closed in the default model.
MAR01029 | arachidonate + O2 -> 12(S)-HPETE | cytosol | 1.13.11.31 | ALOX12 | - Closed in the default model.
MAR01037 | 12(S)-HPETE + 2 GSH -> 12(S)-HETE + GSSG + H2O | cytosol | 1.13.11.31 | ALOX12 | -
MAR01040 | 12(S)-HETE + NADP+ -> 12-oxoETE + H+ + NADPH | cytosol | - | - | -
MAR01071 | 12(S)-HETE + H+ + NADPH + O2 -> 12,20-diHETE + H2O + NADP+ | cytosol | 1.14.13.30 | CYP4F11 or CYP4F22 or CYP4F2 or CYP4F8 or CYP4F3 | 3040745
MAR01073 | 12(S)-HETE + 2 H+ + O2 -> 11,12-dihydroxy-(5E,7E,9E,14Z)-eicosatetraenoate + H2O | cytosol | 1.13.11.31 | ALOX12 | -
MAR01074 | 12(S)-HETE + H+ + NADH <-> 12-hetre + NAD+ | cytosol | 1.3.1.- | PTGR1 or HSD17B12 or TECRL | -
MAR01075 | 12(S)-HETE + 2 H+ + O2 -> H2O + leukotriene B4 | cytosol | 1.13.11.34 | ALOX5 | 9837935, 2377602, 10224163 Closed in the default model.
MAR01041 | 12(S)-HPETE <-> hepoxilin B3 | cytosol | 5.4.4.- | - | -
MAR01042 | H2O + hepoxilin B3 <-> trioxilin B3 | cytosol | - | - | -
MAR01043 | 12(S)-HPETE <-> hepoxilin A3 | cytosol | 1.11.1.9 | GPX7 or PRDX6 or GPX8 or GPX4 or GPX2 or GPX6 or GPX3 or GPX5 or GPX1 | 9837935, 3942774, 2377602, 10224163
MAR01050 | GSH + hepoxilin A3 <-> hepoxilin A3-c | cytosol | 2.5.1.18 | MGST1 or GSTO2 or GSTP1 or MGST2 or GSTT2 or GSTZ1 or GSTT2B or GSTM1 or GSTM5 or GSTM3 or MGST3 or PTGES or GSTO1 or HPGDS or GSTM4 or GSTA4 or GSTA3 or GSTA5 or GSTK1 or GSTM2 or GSTA1 or GSTA2 | 9755286
MAR01055 | H2O + hepoxilin A3 <-> trioxilin A3 | cytosol | 3.3.2.9, 3.3.2.10 | EPHX2 or EPHX1 | 3942774
MAR01059 | H+ + hepoxilin A3 + NADPH + O2 -> 20-OH-hepoxilin A3 + H2O + NADP+ | cytosol | 1.14.13.30 | CYP4F11 or CYP4F22 or CYP4F2 or CYP4F8 or CYP4F3 | 9837935, 2377602, 10224163
MAR01030 | arachidonate + O2 -> 12(S)-HPETE | extracellular | 1.13.11.31 | ALOX12 | - Closed in the default model.
MAR01045 | 12(S)-HPETE <-> hepoxilin A3 | extracellular | 1.11.1.9 | GPX7 or PRDX6 or GPX8 or GPX4 or GPX2 or GPX6 or GPX3 or GPX5 or GPX1 | 9837935, 3942774, 2377602, 10224163
MAR01033 | arachidonate + O2 -> 12(S)-HPETE | endoplasmic reticulum | 1.13.11.31 | ALOX12 | -
MAR01039 | 12(S)-HPETE + 2 GSH -> 12(S)-HETE + GSSG + H2O | endoplasmic reticulum | 1.13.11.31 | ALOX12 | -
MAR01072 | 12(S)-HETE + H+ + NADPH + O2 -> 12,20-diHETE + H2O + NADP+ | endoplasmic reticulum | 1.14.13.30 | CYP4F11 or CYP4F22 or CYP4F2 or CYP4F8 or CYP4F3 | 3040745
MAR01077 | 12(S)-HETE + 2 H+ + O2 -> H2O + leukotriene B4 | endoplasmic reticulum | 1.13.11.34 | ALOX5 | 9837935, 2377602, 10224163 Closed in the default model.
MAR01049 | 12(S)-HPETE <-> hepoxilin A3 | endoplasmic reticulum | 1.11.1.9 | GPX7 or PRDX6 or GPX8 or GPX4 or GPX2 or GPX6 or GPX3 or GPX5 or GPX1 | 9837935, 3942774, 2377602, 10224163
MAR01057 | H2O + hepoxilin A3 <-> trioxilin A3 | endoplasmic reticulum | 3.3.2.9, 3.3.2.10 | EPHX2 or EPHX1 | 3942774
MAR01061 | H+ + hepoxilin A3 + NADPH + O2 -> 20-OH-hepoxilin A3 + H2O + NADP+ | endoplasmic reticulum | 1.14.13.30 | CYP4F11 or CYP4F22 or CYP4F2 or CYP4F8 or CYP4F3 | 9837935, 2377602, 10224163
MAR01062 | arachidonate + O2 -> 8(S)-HPETE | cytosol | 1.13.11.31 | ALOX12 | -
MAR01063 | 8(S)-HPETE + 2 GSH -> 8(S)-HETE + GSSG + H2O | cytosol | 1.13.11.31 | ALOX12 | -
MAR01064 | arachidonate + O2 -> (11R)-HPETE | cytosol | 1.13.11.31 | ALOX12 | -
MAR03015 | arachidonyl-CoA + H2O -> arachidonate + CoA + H+ | peroxisome | 3.1.2.2, 3.1.2.22 | ACOT7 or ACOT2 or PPT1 or BAAT or ACOT4 or ACOT1 or ACOT6 or PPT2 or EGFL8 | 10092594, 6151837 Closed in the default model.
MAR00987 | arachidonate + O2 -> 15(S)-HPETE | peroxisome | 1.13.11.33 | ALOX15 or ALOX15B | -
MAR01018 | 15(S)-HPETE + O2 -> 5,6-epoxytetraene + H2O2 | peroxisome | 1.13.11.34 | ALOX5 | 9870464, 11323741
MAR01023 | 5,6-epoxytetraene + H2O <-> lipoxin B4 | peroxisome | 3.3.2.9, 3.3.2.10 | EPHX2 or EPHX1 | 11323741, 9870464
MAR01028 | 5,6-epoxytetraene + H2O <-> lipoxin A4 | peroxisome | 3.3.2.9, 3.3.2.10 | EPHX2 or EPHX1 | 9870464, 11323741
MAR00996 | arachidonate + H+ + NADPH + O2 -> 15(R)-HETE + H2O + NADP+ | peroxisome | 1.14.99.1 | PTGS2 or PTGS1 | -
MAR00999 | 15(R)-HETE + O2 -> (5S,6S)-epoxy-(15R)-hydroxy-ETE + H2O | peroxisome | 1.13.11.34 | ALOX5 | 11323741, 11323741, 9870464
MAR01003 | (5S,6S)-epoxy-(15R)-hydroxy-ETE + H2O <-> 15-epi-lipoxin A4 | peroxisome | 3.3.2.9, 3.3.2.10 | EPHX2 or EPHX1 | 11323741, 9870464, 11323741
MAR01007 | (5S,6S)-epoxy-(15R)-hydroxy-ETE + H2O <-> 15-epi-lipoxin B4 | peroxisome | 3.3.2.9, 3.3.2.10 | EPHX2 or EPHX1 | 11323741, 11323741, 9870464
MAR01034 | arachidonate + O2 -> 12(S)-HPETE | peroxisome | 1.13.11.31 | ALOX12 | -
MAR01048 | 12(S)-HPETE <-> hepoxilin A3 | peroxisome | 1.11.1.9 | GPX7 or PRDX6 or GPX8 or GPX4 or GPX2 or GPX6 or GPX3 or GPX5 or GPX1 | 9837935, 3942774, 2377602, 10224163
MAR01054 | GSH + hepoxilin A3 <-> hepoxilin A3-c | peroxisome | 2.5.1.18 | MGST1 or GSTO2 or GSTP1 or MGST2 or GSTT2 or GSTZ1 or GSTT2B or GSTM1 or GSTM5 or GSTM3 or MGST3 or PTGES or GSTO1 or HPGDS or GSTM4 or GSTA4 or GSTA3 or GSTA5 or GSTK1 or GSTM2 or GSTA1 or GSTA2 | 9755286
MAR01058 | H2O + hepoxilin A3 <-> trioxilin A3 | peroxisome | 3.3.2.9, 3.3.2.10 | EPHX2 or EPHX1 | 3942774

Genes: CYP3A43, CYP2D6, CYP3A5, CYP2C18, CYP2E1, CYP2J2, CYP19A1, CYP1B1, CYP2C9, CYP2C8, CYP1A1, CYP1A2, CYP4B1, CYP2U1, CYP3A4, CYP3A7, CYP2C19, CYP2S1, CYP4F11, CYP4Z1, CYP4F12, CYP4X1, CYP4F8, CYP2B6, CYP2F1, CYP2A13, CYP2A7, CYP2A6, CYP3A7-CYP3A51P, CYP4A22, CYP4A11, EPHX2, EPHX1, ALOX5, GPX7, PRDX6, GPX8, GPX4, GPX2, GPX6, GPX3, GPX5, GPX1, ALOX12, CYP4F22, CYP4F2, CYP4F3, DHRS4, CBR1, CBR3, ALOX15, ALOX15B, PTGS2, PTGS1, MGST1, GSTO2, GSTP1, MGST2, GSTT2, GSTZ1, GSTT2B, GSTM1, GSTM5, GSTM3, MGST3, PTGES, GSTO1, HPGDS, GSTM4, GSTA4, GSTA3, GSTA5, GSTK1, GSTM2, GSTA1, GSTA2, ACAA1, HSD17B10, HADHA, ACOX3, ACOT7, ACOT8, ACOT2, ECHS1, SLC27A1, HSD17B4, BAAT, HADHB, HADH, SLC27A2, SLC27A3, AASDH, ACOX1, ACSF2, SLC27A4, ACAA2, ACSF3, ACOT4, ACOT1, AMACR, PTGR1, HSD17B12, TECRL, PPT1, ACOT6, PPT2, EGFL8

Subsystem: Arachidonic acid metabolism